One subsystem of BOFsensitivity_Yl (jdtibochab/sensitivityAnalysis), a genome-scale metabolic model of an organism or community that the file does not name: 3 reactions (part 2 of 2).

- 7.97e-08 alpha-Carotene [chloroplast] + 0.298 L-Alanine [cytosol] + 1.59e-08 Antheraxanthin [thylakoid lumen] + 0.0912 L-Arabinose [cytosol] + 0.0011 L-Arginine [cytosol] + 0.207 L-Asparagine [cytosol] + 0.0965 L-Aspartate [cytosol] + 0.001185 2'-O-all-cis-5,9,12,15-octadecatetraenoyl-sulfoquinovosyldiacylglycerol (2'-18:4(5,9,12,15)/18:1(11Z)/16:0) [cytosol] + 0.00645 2'-O-all-cis-5,9,12,15-octadecatetraenoyl-sulfoquinovosyldiacylglycerol (2'-18:4(5,9,12,15)/18:1(9Z)/16:0) [cytosol] + 0.00645 2'-O-all-cis-5,9,12,15-octadecatetraenoyl-sulfoquinovosyldiacylglycerol (2'-18:4(5,9,12,15)/18:2(9Z,12Z)/16:0) [cytosol] + 0.00645 2'-O-all-cis-5,9,12,15-octadecatetraenoyl-sulfoquinovosyldiacylglycerol (2'-18:4(5,9,12,15)/18:3(9Z,12Z,15Z)/16:0) [cytosol] + 0.00645 2'-O-all-cis-5,9,12-octadecatrienoyl-sulfoquinovosyldiacylglycerol (2'-18:3(5,9,12)/18:1(11Z)/16:0) [cytosol] + 0.00491 2'-O-all-cis-5,9,12-octadecatrienoyl-sulfoquinovosyldiacylglycerol (2'-18:3(5,9,12)/18:1(9Z)/16:0) [cytosol] + 0.00519 2'-O-all-cis-5,9,12-octadecatrienoyl-sulfoquinovosyldiacylglycerol (2'-18:3(5,9,12)/18:2(9Z,12Z)/16:0) [cytosol] + 0.00505 2'-O-all-cis-5,9,12-octadecatrienoyl-sulfoquinovosyldiacylglycerol (2'-18:3(5,9,12)/18:3(9Z,12Z,15Z)/16:0) [cytosol] + 39.24 ATP [cytosol] + 2.23e-07 beta-Carotene [thylakoid lumen] + 0.0202 Chlorophyll a [thylakoid lumen] + 0.00883 Chlorophyll b [thylakoid lumen] + 0.0159 CTP [cytosol] + 0.0191 L-Cysteine [cytosol] + 0.0636 dATP [cytosol] + 0.0409 dCTP [cytosol] + 0.00309 Digalactosyldiacylglycerol (1-(9Z)-octadecenoyl,2-hexadecanoyl, 18:1(9Z)/16:0) [chloroplast] + 0.00147 Digalactosyldiacylglycerol (1-(9Z)-octadecenoyl,2-(7Z)-hexadecenoyl, 18:1(9Z)/16:1(7Z)) [chloroplast] + 0.00147 Digalactosyldiacylglycerol (1-(9Z)-octadecenoyl,2-(9Z)-hexadecenoyl, 18:1(9Z)/16:1(9Z)) [chloroplast] + 0.00228 Digalactosyldiacylglycerol (1-(9Z)-octadecenoyl,2-(7Z,10Z)-hexadecadienoyl, 18:1(9Z)/16:2(7Z,10Z)) [chloroplast] + 0.00127 Digalactosyldiacylglycerol (1-(9Z)-octadecenoyl,2-(4Z,7Z,10Z)-hexadecatrienoyl, 18:1(9Z)/16:3(4Z,7Z,10Z)) [chloroplast] + 0.00127 Digalactosyldiacylglycerol (1-(9Z)-octadecenoyl,2-(7Z,10Z,13Z)-hexadecatrienoyl, 18:1(9Z)/16:3(7Z,10Z,13Z)) [chloroplast] + 0.00387 Digalactosyldiacylglycerol (1-(9Z,12Z)-octadecadienoyl,2-hexadecanoyl, 18:2(9Z,12Z)/16:0) [chloroplast] + 0.00226 Digalactosyldiacylglycerol (1-(9Z,12Z)-octadecadienoyl,2-(7Z)-hexadecenoyl, 18:2(9Z,12Z)/16:1(7Z)) [chloroplast] + 0.00226 Digalactosyldiacylglycerol (1-(9Z,12Z)-octadecadienoyl,2-(9Z)-hexadecenoyl, 18:2(9Z,12Z)/16:1(9Z)) [chloroplast] + 0.00306 Digalactosyldiacylglycerol (1-(9Z,12Z)-octadecadienoyl,2-(7Z,10Z)-hexadecadienoyl, 18:2(9Z,12Z)/16:2(7Z,10Z)) [chloroplast] + 0.00206 Digalactosyldiacylglycerol (1-(9Z,12Z)-octadecadienoyl,2-(4Z,7Z,10Z)-hexadecatrienoyl, 18:2(9Z,12Z)/16:3(4Z,7Z,10Z)) [chloroplast] + 0.00206 Digalactosyldiacylglycerol (1-(9Z,12Z)-octadecadienoyl,2-(7Z,10Z,13Z)-hexadecatrienoyl, 18:2(9Z,12Z)/16:3(7Z,10Z,13Z)) [chloroplast] + 0.00277 Digalactosyldiacylglycerol (1-(9Z,12Z,15Z)-octadecatrienoyl,2-hexadecanoyl, 18:3(9Z,12Z,15Z)/16:0) [chloroplast] + 0.0046 Digalactosyldiacylglycerol (1-(9Z,12Z,15Z)-octadecatrienoyl,2-(7Z,10Z)-hexadecadienoyl, 18:3(9Z,12Z,15Z)/16:2(7Z,10Z)) [chloroplast] + 0.0036 Digalactosyldiacylglycerol (1-(9Z,12Z,15Z)-octadecatrienoyl,2-(4Z,7Z,10Z)-hexadecatrienoyl, 18:3(9Z,12Z,15Z)/16:3(4Z,7Z,10Z)) [chloroplast] + 0.0036 Digalactosyldiacylglycerol (1-(9Z,12Z,15Z)-octadecatrienoyl,2-(7Z,10Z,13Z)-hexadecatrienoyl, 18:3(9Z,12Z,15Z)/16:3(7Z,10Z,13Z)) [chloroplast] + 0.0242 dGTP [cytosol] + 0.0648 dTTP [cytosol] + 0.198 D-Galactose [cytosol] + 1.41 alpha-D-glucose [cytosol] + 0.0413 L-Glutamine [cytosol] + 0.288 L-Glutamate [cytosol] + 0.234 Glycine [cytosol] + 0.00911 GTP [cytosol] + 29.89 H2O [cytosol] + 0.0377 L-Histidine [cytosol] + 0.0845 L-Isoleucine [cytosol] + 0.204 L-Leucine [cytosol] + 1.04e-07 Loroxanthin [thylakoid lumen] + 1.99e-07 Lutein [thylakoid lumen] + 0.128 L-Lysine [cytosol] + 0.0232 D-Mannose [cytosol] + 0.0557 L-Methionine [cytosol] + 0.00152 Monogalactosyldiacylglycerol (1-(9Z)-octadecenoyl,2-hexadecanoyl, 18:1(9Z)/16:0) [chloroplast] + 0.00104 Monogalactosyldiacylglycerol (1-(9Z)-octadecenoyl,2-(7Z)-hexadecenoyl, 18:1(9Z)/16:1(7Z)) [chloroplast] + 0.00104 Monogalactosyldiacylglycerol (1-(9Z)-octadecenoyl,2-(9Z)-hexadecenoyl, 18:1(9Z)/16:1(9Z)) [chloroplast] + 0.00256 Monogalactosyldiacylglycerol (1-(9Z)-octadecenoyl,2-(7Z,10Z)-hexadecadienoyl, 18:1(9Z)/16:2(7Z,10Z)) [chloroplast] + 0.00256 Monogalactosyldiacylglycerol (1-(9Z)-octadecenoyl,2-(7Z,10Z,13Z)-hexadecatrienoyl, 18:1(9Z)/16:3(7Z,10Z,13Z)) [chloroplast] + 0.00216 Monogalactosyldiacylglycerol (1-(9Z,12Z)-octadecadienoyl,2-hexadecanoyl, 18:2(9Z,12Z)/16:0) [chloroplast] + 0.00168 Monogalactosyldiacylglycerol (1-(9Z,12Z)-octadecadienoyl,2-(7Z)-hexadecenoyl, 18:2(9Z,12Z)/16:1(7Z)) [chloroplast] + 0.00168 Monogalactosyldiacylglycerol (1-(9Z,12Z)-octadecadienoyl,2-(9Z)-hexadecenoyl, 18:2(9Z,12Z)/16:1(9Z)) [chloroplast] + 0.00548 Monogalactosyldiacylglycerol (1-(9Z,12Z)-octadecadienoyl,2-(7Z,10Z)-hexadecadienoyl, 18:2(9Z,12Z)/16:2(7Z,10Z)) [chloroplast] + 0.0032 Monogalactosyldiacylglycerol (1-(9Z,12Z)-octadecadienoyl,2-(4Z,7Z,10Z)-hexadecatrienoyl, 18:2(9Z,12Z)/16:3(4Z,7Z,10Z)) [chloroplast] + 0.0032 Monogalactosyldiacylglycerol (1-(9Z,12Z)-octadecadienoyl,2-(7Z,10Z,13Z)-hexadecatrienoyl, 18:2(9Z,12Z)/16:3(7Z,10Z,13Z)) [chloroplast] + 0.00324 Monogalactosyldiacylglycerol (1-(9Z,12Z,15Z)-octadecatrienoyl,2-hexadecanoyl, 18:3(9Z,12Z,15Z)/16:0) [chloroplast] + 0.00656 Monogalactosyldiacylglycerol (1-(9Z,12Z,15Z)-octadecatrienoyl,2-(7Z,10Z)-hexadecadienoyl, 18:3(9Z,12Z,15Z)/16:2(7Z,10Z)) [chloroplast] + 0.00429 Monogalactosyldiacylglycerol (1-(9Z,12Z,15Z)-octadecatrienoyl,2-(4Z,7Z,10Z)-hexadecatrienoyl, 18:3(9Z,12Z,15Z)/16:3(4Z,7Z,10Z)) [chloroplast] + 0.00429 Monogalactosyldiacylglycerol (1-(9Z,12Z,15Z)-octadecatrienoyl,2-(7Z,10Z,13Z)-hexadecatrienoyl, 18:3(9Z,12Z,15Z)/16:3(7Z,10Z,13Z)) [chloroplast] + 8.77e-08 Neoxanthin [thylakoid lumen] + 0.00581 phosphatidylethanolamine (18:0/18:3(5Z,9Z,12Z)) [cytosol] + 0.00442 phosphatidylethanolamine (18:1(11Z)/18:3(5Z,9Z,12Z)) [cytosol] + 0.00442 phosphatidylethanolamine (18:1(9Z)/18:3(5Z,9Z,12Z)) [cytosol] + 0.0182 phosphatidylethanolamine (18:2(9Z,12Z)/18:3(5Z,9Z,12Z)) [cytosol] + 0.00861 Phosphatidylglycerol (1-(11Z)-octadecenoyl,2-hexadecanoyl, 18:1(11Z)/16:0) [chloroplast] + 0.00204 Phosphatidylglycerol (1-(11Z)-octadecenoyl,2-(3E)-hexadecenoyl, 18:1(11Z)/16:1(3E)) [chloroplast] + 0.00861 Phosphatidylglycerol (1-(9Z)-octadecenoyl,2-hexadecanoyl, 18:1(9Z)/16:0) [chloroplast] + 0.00204 Phosphatidylglycerol (1-(9Z)-octadecenoyl,2-(3E)-hexadecenoyl, 18:1(9Z)/16:1(3E)) [chloroplast] + 0.0107 Phosphatidylglycerol (1-(9Z,12Z)-octadecadienoyl,2-hexadecanoyl, 18:2(9Z,12Z)/16:0) [chloroplast] + 0.00414 Phosphatidylglycerol (1-(9Z,12Z)-octadecadienoyl,2-(3E)-hexadecenoyl, 18:2(9Z,12Z)/16:1(3E)) [chloroplast] + 0.00968 Phosphatidylglycerol (1-(9Z,12Z,15Z)-octadecatrienoyl,2-hexadecanoyl, 18:3(9Z,12Z,15Z)/16:0) [chloroplast] + 0.00311 Phosphatidylglycerol (1-(9Z,12Z,15Z)-octadecatrienoyl,2-(3E)-hexadecenoyl, 18:3(9Z,12Z,15Z)/16:1(3E)) [chloroplast] + 0.0885 L-Phenylalanine [cytosol] + 0.142 L-Proline [cytosol] + 0.141 L-Serine [cytosol] + 0.00244536 Sulfoquinovosyldiacylglycerol (dihexadecanoyl, n-C16:0) [chloroplast] + 0.0035 Sulfoquinovosyldiacylglycerol (1-(11Z)-octadecenoyl,2-hexadecanoyl, 18:1(11Z)/16:0) [chloroplast] + 0.0035 Sulfoquinovosyldiacylglycerol (1-(9Z)-octadecenoyl,2-hexadecanoyl, 18:1(9Z)/16:0) [chloroplast] + 0.00378 Sulfoquinovosyldiacylglycerol (1-(9Z,12Z)-octadecadienoyl,2-hexadecanoyl, 18:2(9Z,12Z)/16:0) [chloroplast] + 0.00364 Sulfoquinovosyldiacylglycerol (1-(9Z,12Z,15Z)-octadecatrienoyl,2-hexadecanoyl, 18:3(9Z,12Z,15Z)/16:0) [chloroplast] + 0.0845 starch n=300 repeat units (80 repeat units amylose, 220 repeat units amylopectin, corresponds to maize starch) [chloroplast] + 0.00135 Triacylglycerol (16:0/18:1(11Z)/16:0) [cytosol] + 0.000869 Triacylglycerol (16:0/18:1(11Z)/18:0) [cytosol] + 0.00126 Triacylglycerol (16:0/18:1(11Z)/18:1(11Z)) [cytosol] + 0.00126 Triacylglycerol (16:0/18:1(11Z)/18:1(9Z)) [cytosol] + 0.00375 Triacylglycerol (16:0/18:1(11Z)/18:3(5Z,9Z,12Z)) [cytosol] + 0.00135 Triacylglycerol (16:0/18:1(9Z)/16:0) [cytosol] + 0.000869 Triacylglycerol (16:0/18:1(9Z)/18:0) [cytosol] + 0.00126 Triacylglycerol (16:0/18:1(9Z)/18:1(11Z)) [cytosol] + 0.00126 Triacylglycerol (16:0/18:1(9Z)/18:1(9Z)) [cytosol] + 0.00375 Triacylglycerol (16:0/18:1(9Z)/18:3(5Z,9Z,12Z)) [cytosol] + 0.000869 Triacylglycerol (18:0/18:1(9Z)/16:0) [cytosol] + 0.00039 Triacylglycerol (18:0/18:1(9Z)/18:0) [cytosol] + 0.00078 Triacylglycerol (18:0/18:1(9Z)/18:1(11Z)) [cytosol] + 0.00078 Triacylglycerol (18:0/18:1(9Z)/18:1(9Z)) [cytosol] + 0.00327 Triacylglycerol (18:0/18:1(9Z)/18:3(5Z,9Z,12Z)) [cytosol] + 0.00126 Triacylglycerol (18:1(11Z)/18:1(11Z)/16:0) [cytosol] + 0.00078 Triacylglycerol (18:1(11Z)/18:1(11Z)/18:0) [cytosol] + 0.00117 Triacylglycerol (18:1(11Z)/18:1(11Z)/18:1(11Z)) [cytosol] + 0.00117 Triacylglycerol (18:1(11Z)/18:1(11Z)/18:1(9Z)) [cytosol] + 0.00366 Triacylglycerol (18:1(11Z)/18:1(11Z)/18:3(5Z,9Z,12Z)) [cytosol] + 0.00126 Triacylglycerol (18:1(11Z)/18:1(9Z)/16:0) [cytosol] + 0.00078 Triacylglycerol (18:1(11Z)/18:1(9Z)/18:0) [cytosol] + 0.00117 Triacylglycerol (18:1(11Z)/18:1(9Z)/18:1(11Z)) [cytosol] + 0.00117 Triacylglycerol (18:1(11Z)/18:1(9Z)/18:1(9Z)) [cytosol] + 0.00366 Triacylglycerol (18:1(11Z)/18:1(9Z)/18:3(5Z,9Z,12Z)) [cytosol] + 0.00126 Triacylglycerol (18:1(9Z)/18:1(11Z)/16:0) [cytosol] + 0.00078 Triacylglycerol (18:1(9Z)/18:1(11Z)/18:0) [cytosol] + 0.00117 Triacylglycerol (18:1(9Z)/18:1(11Z)/18:1(11Z)) [cytosol] + 0.00117 Triacylglycerol (18:1(9Z)/18:1(11Z)/18:1(9Z)) [cytosol] + 0.00366 Triacylglycerol (18:1(9Z)/18:1(11Z)/18:3(5Z,9Z,12Z)) [cytosol] + 0.00126 Triacylglycerol (18:1(9Z)/18:1(9Z)/16:0) [cytosol] + 0.00078 Triacylglycerol (18:1(9Z)/18:1(9Z)/18:0) [cytosol] + 0.00117 Triacylglycerol (18:1(9Z)/18:1(9Z)/18:1(11Z)) [cytosol] + 0.00117 Triacylglycerol (18:1(9Z)/18:1(9Z)/18:1(9Z)) [cytosol] + 0.00366 Triacylglycerol (18:1(9Z)/18:1(9Z)/18:3(5Z,9Z,12Z)) [cytosol] + 0.117 L-Threonine [cytosol] + 0.0125 L-Tryptophan [cytosol] + 0.00134 tetradecanoate (n-C14:0) [chloroplast] + 0.0652 L-Tyrosine [cytosol] + 0.00377 UTP [cytosol] + 0.156 L-Valine [cytosol] + 5.58e-08 Violaxanthin [thylakoid lumen] + 0.00134 omega hydroxy tetradecanoate (n-C14:0) [chloroplast] + 4.78e-08 Zeaxanthin [thylakoid lumen] + 0.00802 Phosphatidylcholine (18:2(9Z,12Z)/18:3(5Z,9Z,12Z)) [cytosol] + 0.00447 Phosphatidylcholine (18:1(9Z)/18:2(9Z,12Z)) [cytosol] + 0.00125 Phosphatidylcholine (18:1(9Z)/18:1(9Z)) [cytosol] + 0.00182 Phosphatidylcholine (18:0/18:1(9Z)) [cytosol] + 0.00504 Phosphatidylcholine (18:0/18:2(9Z,12Z)) [cytosol] + 0.00537 Phosphatidylcholine (18:0/18:3(5Z,9Z,12Z)) [cytosol] + 0.00125 Phosphatidylcholine (18:1(11Z)/18:1(9Z)) [cytosol] + 0.00447 Phosphatidylcholine (18:1(11Z)/18:2(9Z,12Z)) [cytosol] + 0.0048 Phosphatidylcholine (18:1(11Z)/18:3(5Z,9Z,12Z)) [cytosol] + 1.0379e-06 Rhodopsin [chloroplast] -> 38.78 ADP [cytosol] + 38.78 H+ [cytosol] + 38.78 Phosphate [cytosol]. Biomass (heterotrophic), no gene assigned.

Subsystem: Biomass